model_spneumoniaeR6 (BioSystemsUM/BioISO): 2-Oxocarboxylic acid metabolism
Organism: an organism or community that the file does not name
17 reactions and 12 genes.

- (2R,3S)-3-Isopropylmalate + NAD+ → NADH + (2S)-2-Isopropyl-3-oxosuccinate + H+ in the cytoplasmic. (2R,3S)-3-Isopropylmalate+NAD+=>(2S)-2-Isopropyl-3-oxosuccinate+NADH+H+ (EC 1.1.1.85), encoded by leuB [spr1135].
- (2S)-2-Isopropyl-3-oxosuccinate → 4-Methyl-2-oxopentanoate + CO2 in the cytoplasmic. (2S)-2-Isopropyl-3-oxosuccinate=>4-Methyl-2-oxopentanoate+CO2 (EC 1.1.1.85), encoded by leuB [spr1135] or spr1140.
- 4-Methyl-2-oxopentanoate + L-Glutamate → 2-Oxoglutarate + L-Leucine in the cytoplasmic. 4-Methyl-2-oxopentanoate+L-Glutamate=>L-Leucine+2-Oxoglutarate (EC 2.6.1.42, 2.6.1.6), encoded by ilvE [spr0758].
- 2-Oxoglutarate + L-Phenylalanine ⇌ Phenylpyruvate + L-Glutamate in the cytoplasmic. L-Phenylalanine+2-Oxoglutarate<=>Phenylpyruvate+L-Glutamate (EC 2.6.1.1, 2.6.1.5, 2.6.1.57, 2.6.1.9), encoded by aspC [spr0035] or spr1404 or aspB [spr1399].
- (S)-3-Methyl-2-oxopentanoic acid + L-Glutamate → 2-Oxoglutarate + L-Isoleucine in the cytoplasmic. (S)-3-Methyl-2-oxopentanoicacid+L-Glutamate=>L-Isoleucine+2-Oxoglutarate (EC 2.6.1.42), encoded by ilvE [spr0758].
- Oxaloacetate + L-Glutamate → 2-Oxoglutarate + L-Aspartate in the cytoplasmic. Oxaloacetate+L-Glutamate=>L-Aspartate+2-Oxoglutarate (EC 2.6.1.1), encoded by spr1404 or aspC [spr0035] or aspB [spr1399].
- L-Aspartate + ATP → 4-Phospho-L-aspartate + ADP in the cytoplasmic. ATP+L-Aspartate=>ADP+4-Phospho-L-aspartate (EC 2.7.2.4), encoded by lysC [spr0374].
- H+ + 4-Phospho-L-aspartate + NADPH → NADP+ + L-Aspartate 4-semialdehyde + Orthophosphate in the cytoplasmic. 4-Phospho-L-aspartate+NADPH+H+=>L-Aspartate4-semialdehyde+Orthophosphate+NADP+ (EC 1.2.1.11), encoded by asd [spr0918].
- 3-Methyl-2-oxobutanoic acid + L-Glutamate → L-Valine + 2-Oxoglutarate in the cytoplasmic. 3-Methyl-2-oxobutanoicacid+L-Glutamate=>L-Valine+2-Oxoglutarate (EC 2.6.1.42, 2.6.1.6), encoded by ilvE [spr0758].
- NADP+ + (R)-2,3-Dihydroxy-3-methylpentanoate ⇌ H+ + NADPH + (R)-3-Hydroxy-3-methyl-2-oxopentanoate in the cytoplasmic. (R)-2,3-Dihydroxy-3-methylpentanoate+NADP+<=>(R)-3-Hydroxy-3-methyl-2-oxopentanoate+NADPH+H+ (EC 1.1.1.86), encoded by ilvC [spr0403].
- (S)-2-Aceto-2-hydroxybutanoate ⇌ (R)-3-Hydroxy-3-methyl-2-oxopentanoate in the cytoplasmic. (S)-2-Aceto-2-hydroxybutanoate<=>(R)-3-Hydroxy-3-methyl-2-oxopentanoate (EC 1.1.1.86, 5.4.99.3), encoded by ilvC [spr0403].
- (R)-2,3-Dihydroxy-3-methylpentanoate → H2O + (S)-3-Methyl-2-oxopentanoic acid in the cytoplasmic. (R)-2,3-Dihydroxy-3-methylpentanoate=>(S)-3-Methyl-2-oxopentanoicacid+H2O (EC 4.2.1.9), encoded by ilvD [spr1935].
- Pyruvate + 2-Oxobutanoate → (S)-2-Aceto-2-hydroxybutanoate + CO2 in the cytoplasmic. Pyruvate+2-Oxobutanoate=>(S)-2-Aceto-2-hydroxybutanoate+CO2 (EC 2.2.1.6), encoded by ilvB [spr0401] and ilvH [spr0402].
- 2 Pyruvate → (S)-2-Acetolactate + CO2 in the cytoplasmic. 2Pyruvate=>(S)-2-Acetolactate+CO2 (EC 2.2.1.6), encoded by ilvB [spr0401] and ilvH [spr0402].
- (S)-2-Acetolactate → 3-Hydroxy-3-methyl-2-oxobutanoic acid in the cytoplasmic. (S)-2-Acetolactate=>3-Hydroxy-3-methyl-2-oxobutanoicacid (EC 1.1.1.86, 5.4.99.3), encoded by ilvC [spr0403].
- 3-Hydroxy-3-methyl-2-oxobutanoic acid + H+ + NADPH → NADP+ + (R)-2,3-Dihydroxy-3-methylbutanoate in the cytoplasmic. 3-Hydroxy-3-methyl-2-oxobutanoicacid+NADPH+H+=>(R)-2,3-Dihydroxy-3-methylbutanoate+NADP+ (EC 1.1.1.86), encoded by ilvC [spr0403].
- (R)-2,3-Dihydroxy-3-methylbutanoate → H2O + 3-Methyl-2-oxobutanoic acid in the cytoplasmic. (R)-2,3-Dihydroxy-3-methylbutanoate=>3-Methyl-2-oxobutanoicacid+H2O (EC 4.2.1.9), encoded by ilvD [spr1935].

Genes: leuB, spr1140, ilvC, lysC, ilvD, asd, ilvE, spr1404, aspC, aspB, ilvB, ilvH